ArabidopsisCoreModel (emilpaulitz/PCM): transport
Organism: Arabidopsis thaliana
197 reactions and 10 genes.

- Sulfate [cytosol] ⇌ Sulfate [chloroplast]. SO4 diffusion, no gene assigned.
- Nitrite [cytosol] → Nitrite [chloroplast]. NO2 transporter, no gene assigned.
- ADP [chloroplast] + Orthophosphate [chloroplast] + ATP [cytosol] → ATP [chloroplast] + ADP [cytosol] + Orthophosphate [cytosol]. Nucleotide transporter, no gene assigned.
- ADP [cytosol] + Orthophosphate [cytosol] + ATP [mitochondrion] → ATP [cytosol] + ADP [mitochondrion] + Orthophosphate [mitochondrion]. ADP/ATP carrier, no gene assigned.
- Adenosine 5-phosphate [chloroplast] → Adenosine 5-phosphate [cytosol]. Brittle1 protein transporter, no gene assigned.
- NAD+ [cytosol] + Adenosine 5-phosphate [chloroplast] ⇌ NAD+ [chloroplast] + Adenosine 5-phosphate [cytosol]. NAD transporter, no gene assigned.
- ADP [chloroplast] → ADP [cytosol]. Brittle1 protein transporter, no gene assigned.
- ATP [chloroplast] → ATP [cytosol]. Brittle1 protein transporter, no gene assigned.
- ADP [chloroplast] + NAD+ [cytosol] ⇌ ADP [cytosol] + NAD+ [chloroplast]. NAD transporter, no gene assigned.
- D-Glyceraldehyde 3-phosphate [chloroplast] + Orthophosphate [cytosol] ⇌ Orthophosphate [chloroplast] + D-Glyceraldehyde 3-phosphate [cytosol]. TP/Pi translocator, no gene assigned.
- Dihydroxyacetone phosphate [chloroplast] + Orthophosphate [cytosol] ⇌ Orthophosphate [chloroplast] + Dihydroxyacetone phosphate [cytosol]. TP/Pi translocator, no gene assigned.
- Orthophosphate [chloroplast] + Phosphoenolpyruvate [cytosol] → Orthophosphate [cytosol] + Phosphoenolpyruvate [chloroplast]. PEP/Pi translocator, no gene assigned.
- Orthophosphate [chloroplast] + Phosphoenolpyruvate [cytosol] ⇌ Orthophosphate [cytosol] + Phosphoenolpyruvate [chloroplast]. t_PPT, no gene assigned.
- Glycolate [chloroplast] → Glycolate [cytosol]. GCA/GCEA shuffle, no gene assigned.
- Glycolate [cytosol] ⇌ Glycolate [peroxisome]. GCA diffusion, no gene assigned.
- Glycerate [cytosol] → Glycerate [chloroplast]. GCA/GCEA shuffle, no gene assigned.
- Orthophosphate [chloroplast] + D-Glucose 6-phosphate [cytosol] → D-Glucose 6-phosphate [chloroplast] + Orthophosphate [cytosol]. G6P exporter, no gene assigned.
- D-Glucose [chloroplast] → D-Glucose [cytosol]. Glc transporter, no gene assigned.
- Maltose [chloroplast] → Maltose [cytosol]. Mas exporter, no gene assigned.
- D-Ribose [cytosol] → D-Ribose [chloroplast]. Polyol transporter 5, no gene assigned.
- Citrate [mitochondrion] + 2-Oxoglutarate [cytosol] ⇌ 2-Oxoglutarate [mitochondrion] + Citrate [cytosol]. Di-/ri-carboxylate carrier, no gene assigned.
- Malate [cytosol] + Citrate [mitochondrion] ⇌ Malate [mitochondrion] + Citrate [cytosol]. Di-/ri-carboxylate carrier, no gene assigned.
- Oxaloacetate [cytosol] + Citrate [mitochondrion] ⇌ Oxaloacetate [mitochondrion] + Citrate [cytosol]. Di-/ri-carboxylate carrier, no gene assigned.
- Citrate [mitochondrion] + Succinate [cytosol] ⇌ Succinate [mitochondrion] + Citrate [cytosol]. Di-/ri-carboxylate carrier, no gene assigned.
- Orthophosphate [mitochondrion] + Succinate [cytosol] ⇌ Orthophosphate [cytosol] + Succinate [mitochondrion]. Dicarboxylate carrier, no gene assigned.
- Isocitrate [mitochondrion] + Succinate [cytosol] ⇌ Succinate [mitochondrion] + Isocitrate [cytosol]. Di-/ri-carboxylate carrier, no gene assigned.
- cis-Aconitate [mitochondrion] + Succinate [cytosol] ⇌ Succinate [mitochondrion] + cis-Aconitate [cytosol]. Di-/ri-carboxylate carrier, no gene assigned.
- cis-Aconitate [mitochondrion] + 2-Oxoglutarate [cytosol] ⇌ 2-Oxoglutarate [mitochondrion] + cis-Aconitate [cytosol]. Di-/ri-carboxylate carrier, no gene assigned.
- Isocitrate [mitochondrion] + 2-Oxoglutarate [cytosol] ⇌ 2-Oxoglutarate [mitochondrion] + Isocitrate [cytosol]. Di-/ri-carboxylate carrier, no gene assigned.
- Malate [cytosol] + Isocitrate [mitochondrion] ⇌ Malate [mitochondrion] + Isocitrate [cytosol]. Di-/ri-carboxylate carrier, no gene assigned.
- Malate [cytosol] + Orthophosphate [mitochondrion] ⇌ Orthophosphate [cytosol] + Malate [mitochondrion]. Dicarboxylate carrier, no gene assigned.
- Malate [cytosol] + cis-Aconitate [mitochondrion] ⇌ Malate [mitochondrion] + cis-Aconitate [cytosol]. Di-/ri-carboxylate carrier, no gene assigned.
- Oxaloacetate [cytosol] + cis-Aconitate [mitochondrion] ⇌ Oxaloacetate [mitochondrion] + cis-Aconitate [cytosol]. Di-/ri-carboxylate carrier, no gene assigned.
- Oxaloacetate [cytosol] + Isocitrate [mitochondrion] ⇌ Oxaloacetate [mitochondrion] + Isocitrate [cytosol]. Di-/ri-carboxylate carrier, no gene assigned.
- 4-Aminobutyrate [cytosol] ⇌ 4-Aminobutyrate [mitochondrion]. B0,+-type amino acid transporter 1, no gene assigned.
- L-Proline [cytosol] → L-Proline [mitochondrion]. Pro uniporter, no gene assigned.
- 1-Pyrroline-5-carboxylate [chloroplast] → 1-Pyrroline-5-carboxylate [cytosol]. P5C exporter, no gene assigned.
- 1-Pyrroline-5-carboxylate [mitochondrion] → 1-Pyrroline-5-carboxylate [cytosol]. P5C exporter, no gene assigned.
- Fumarate [chloroplast] → Fumarate [cytosol]. Fum exporter, no gene assigned.
- L-Homocysteine [chloroplast] → L-Homocysteine [cytosol]. H-Cys exporter, no gene assigned.
- Orotate [mitochondrion] → Orotate [cytosol]. ORO exporter, no gene assigned.
- Dihydroorotate [cytosol] → Dihydroorotate [mitochondrion]. DHO shuffle, no gene assigned.
- O2 [cytosol] ⇌ O2 [chloroplast]. O2 diffusion, no gene assigned.
- O2 [cytosol] ⇌ O2 [mitochondrion]. O2 diffusion, no gene assigned.
- O2 [cytosol] ⇌ O2 [peroxisome]. O2 diffusion, no gene assigned.
- CO2 [cytosol] ⇌ CO2 [chloroplast]. CO2 diffusion, no gene assigned.
- CO2 [cytosol] ⇌ CO2 [mitochondrion]. CO2 diffusion, no gene assigned.
- H2O [cytosol] ⇌ H2O [chloroplast]. H2O diffusion, no gene assigned.
- H2O [cytosol] ⇌ H2O [mitochondrion]. H2O diffusion, no gene assigned.
- H2O [cytosol] ⇌ H2O [peroxisome]. H2O diffusion, no gene assigned.
- H+ [cytosol] ⇌ H+ [peroxisome]. Proton diffusion, no gene assigned.
- Ammonia [cytosol] ⇌ Ammonia [chloroplast]. NH4 diffusion, no gene assigned.
- Ammonia [cytosol] ⇌ Ammonia [mitochondrion]. NH4 diffusion, no gene assigned.
- Hydrogen sulfide [cytosol] ⇌ Hydrogen sulfide [chloroplast]. H2S diffusion, no gene assigned.
- Hydrogen sulfide [cytosol] ⇌ Hydrogen sulfide [mitochondrion]. H2S diffusion, no gene assigned.
- Acetate [cytosol] ⇌ Acetate [chloroplast]. AC diffusion, no gene assigned.
- Acetate [cytosol] ⇌ Acetate [mitochondrion]. AC diffusion, no gene assigned.
- Glycerate [cytosol] ⇌ Glycerate [peroxisome]. GCEA diffusion, no gene assigned.
- Oxaloacetate [cytosol] ⇌ Oxaloacetate [peroxisome]. OAA diffusion, no gene assigned.
- 2-Oxoglutarate [cytosol] ⇌ 2-Oxoglutarate [peroxisome]. KG diffusion, no gene assigned.
- L-Asparagine [cytosol] ⇌ H+ [peroxisome] + L-Asparagine [peroxisome]. Asn diffusion, no gene assigned.
- L-Aspartate [cytosol] ⇌ L-Aspartate [peroxisome]. Asp diffusion, no gene assigned.
- L-Cysteine [cytosol] ⇌ L-Cysteine [peroxisome]. Cys diffusion, no gene assigned.
- L-Glutamine [cytosol] ⇌ H+ [peroxisome] + L-Glutamine [peroxisome]. Gln diffusion, no gene assigned.
- Glycine [cytosol] ⇌ Glycine [peroxisome]. Gly diffusion, no gene assigned.
- L-Methionine [cytosol] ⇌ L-Methionine [peroxisome]. Met diffusion, no gene assigned.
- L-Proline [cytosol] ⇌ L-Proline [peroxisome]. Pro diffusion, no gene assigned.
- L-Alanine [chloroplast] → L-Alanine [cytosol]. Ala exporter, no gene assigned.
- L-Alanine [cytosol] ⇌ L-Alanine [mitochondrion]. B0,+-type amino acid transporter 1, no gene assigned.
- L-Alanine [cytosol] ⇌ L-Alanine [peroxisome]. Ala diffusion, no gene assigned.
- L-Arginine [chloroplast] → L-Arginine [cytosol]. Arg exporter, no gene assigned.
- L-Arginine [cytosol] ⇌ L-Arginine [mitochondrion]. B0,+-type amino acid transporter 1, no gene assigned.
- L-Arginine [cytosol] + L-Histidine [mitochondrion] → L-Arginine [mitochondrion] + L-Histidine [cytosol]. Basic amino acid carriers, no gene assigned.
- L-Histidine [cytosol] ⇌ L-Histidine [peroxisome]. His diffusion, no gene assigned.
- L-Histidine [cytosol] → L-Histidine [mitochondrion]. His importer, no gene assigned.
- L-Arginine [cytosol] + L-Lysine [mitochondrion] → L-Arginine [mitochondrion] + L-Lysine [cytosol]. Basic amino acid carriers, no gene assigned.
- L-Lysine [cytosol] ⇌ L-Lysine [mitochondrion]. B0,+-type amino acid transporter 1, no gene assigned.
- L-Lysine [cytosol] ⇌ L-Lysine [peroxisome]. Lys diffusion, no gene assigned.
- L-Arginine [cytosol] ⇌ L-Arginine [peroxisome]. Arg diffusion, no gene assigned.
- L-Asparagine [cytosol] → H+ [chloroplast] + L-Asparagine [chloroplast]. Asn importer, no gene assigned.
- L-Asparagine [cytosol] → L-Asparagine [mitochondrion]. Asn importer, no gene assigned.
- L-Histidine [chloroplast] → L-Histidine [cytosol]. His exporter, no gene assigned.
- L-Isoleucine [chloroplast] → L-Isoleucine [cytosol]. Ile exporter, no gene assigned.
- L-Isoleucine [cytosol] ⇌ L-Isoleucine [peroxisome]. Ile diffusion, no gene assigned.
- L-Isoleucine [cytosol] → L-Isoleucine [mitochondrion]. Ile importer, no gene assigned.
- L-Leucine [chloroplast] → L-Leucine [cytosol]. Leu exporter, no gene assigned.
- L-Leucine [cytosol] ⇌ L-Leucine [peroxisome]. Leu diffusion, no gene assigned.
- L-Leucine [cytosol] → L-Leucine [mitochondrion]. Leu importer, no gene assigned.
- L-Lysine [chloroplast] → L-Lysine [cytosol]. Lys exporter, no gene assigned.
- L-Methionine [cytosol] → L-Methionine [chloroplast]. Met importer, no gene assigned.
- L-Methionine [cytosol] → L-Methionine [mitochondrion]. Met importer, no gene assigned.
- L-Phenylalanine [chloroplast] → L-Phenylalanine [cytosol]. Phe exporter, no gene assigned.
- L-Phenylalanine [cytosol] ⇌ L-Phenylalanine [peroxisome]. Phe diffusion, no gene assigned.
- L-Phenylalanine [cytosol] → L-Phenylalanine [mitochondrion]. Phe importer, no gene assigned.
- L-Proline [cytosol] → L-Proline [chloroplast]. Pro importer, no gene assigned.
- L-Serine [chloroplast] → L-Serine [cytosol]. Ser exporter, no gene assigned.
- L-Serine [cytosol] ⇌ L-Serine [peroxisome]. Ser diffusion, no gene assigned.
- L-Serine [cytosol] → L-Serine [mitochondrion]. Ser importer, no gene assigned.
- L-Serine [mitochondrion] + Glycine [cytosol] → Glycine [mitochondrion] + L-Serine [cytosol]. Gly/Ser shuffle, no gene assigned.
- L-Threonine [chloroplast] → L-Threonine [cytosol]. Thr exporter, no gene assigned.
- L-Threonine [cytosol] ⇌ L-Threonine [peroxisome]. Thr diffusion, no gene assigned.
- L-Threonine [cytosol] → L-Threonine [mitochondrion]. Thr importer, no gene assigned.
- L-Tryptophan [chloroplast] → L-Tryptophan [cytosol]. Trp exporter, no gene assigned.
- L-Tryptophan [cytosol] ⇌ L-Tryptophan [peroxisome]. Trp diffusion, no gene assigned.
- L-Tryptophan [cytosol] → L-Tryptophan [mitochondrion]. Trp importer, no gene assigned.
- L-Tyrosine [chloroplast] → L-Tyrosine [cytosol]. Tyr exporter, no gene assigned.
- L-Tyrosine [cytosol] ⇌ L-Tyrosine [peroxisome]. Tyr diffusion, no gene assigned.
- L-Tyrosine [cytosol] → L-Tyrosine [mitochondrion]. Tyr importer, no gene assigned.
- L-Valine [chloroplast] → L-Valine [cytosol]. Val exporter, no gene assigned.
- L-Valine [cytosol] ⇌ L-Valine [peroxisome]. Val diffusion, no gene assigned.
- L-Valine [cytosol] → L-Valine [mitochondrion]. Val importer, no gene assigned.
- gamma-L-Glutamyl-L-cysteine [chloroplast] → gamma-L-Glutamyl-L-cysteine [cytosol]. t_CLT, no gene assigned.
- Maltose [chloroplast] → Maltose [cytosol]. t_MEX, no gene assigned.
- ADP [chloroplast] + ATP [cytosol] ⇌ ATP [chloroplast] + ADP [cytosol]. t_NTT, no gene assigned.
- Orthophosphate [chloroplast] + D-Erythrose 4-phosphate [cytosol] → Orthophosphate [cytosol] + Erythrose 4-phosphate [chloroplast]. t_XPT_E4P, no gene assigned.
- Orthophosphate [chloroplast] + D-Ribulose 5-phosphate [cytosol] → Orthophosphate [cytosol] + Ribulose 5-phosphate [chloroplast]. t_XPT_R5P, no gene assigned.
- Orthophosphate [chloroplast] + D-Xylulose 5-phosphate [cytosol] → Orthophosphate [cytosol] + Xylulose 5-phosphate [chloroplast]. t_XPT_X5P, no gene assigned.
- D-Glucose [chloroplast] → D-Glucose [cytosol]. t_pGlcT, no gene assigned.
- 3 ATP [cytosol] + 3 H2O [cytosol] → 3 H+ [chloroplast] + Orthophosphate [chloroplast] + 3 ADP [cytosol] + 2 Orthophosphate [cytosol]. Import Pi, no gene assigned.
- N-Carbamoyl-L-aspartate [chloroplast] ⇌ N-Carbamoyl-L-aspartate [cytosol]. transport, CAs, no gene assigned.
- CAs [mitochondrion] ⇌ N-Carbamoyl-L-aspartate [cytosol]. transport, CAs, no gene assigned.
- Cytidine 5-monophosphate [chloroplast] ⇌ Cytidine 5-monophosphate [cytosol]. transport, CMP, no gene assigned.
- CoA [cytosol] ⇌ CoA [chloroplast]. transport, Coenzyme-A, no gene assigned.
- Cytidine triphosphate [cytosol] ⇌ Cytidine triphosphate [chloroplast]. transport, CTP, no gene assigned.
- Guanosine diphosphate [cytosol] ⇌ Guanosine diphosphate [chloroplast]. transport, GDP, no gene assigned.
- Guanosine triphosphate [cytosol] ⇌ Guanosine triphosphate [chloroplast]. transport, GTP, no gene assigned.
- 3-Methyl-2-oxobutanoate [chloroplast] ⇌ 3-Methyl-2-oxobutanoate [cytosol]. transport, MOB, no gene assigned.
- Nicotinic acid ribonucleotide [chloroplast] ⇌ Nicotinic acid ribonucleotide [cytosol]. transport, NAR, no gene assigned.
- NAD+ [cytosol] ⇌ NAD+ [chloroplast]. NAD transporter, no gene assigned.
- 5-Phosphoribosyl 1-pyrophosphate [chloroplast] → 5-Phosphoribosyl 1-pyrophosphate [cytosol]. PRPP exporter, no gene assigned.
- H+ [cytosol] + Uracil [cytosol] → H+ [chloroplast] + Uracil [chloroplast]. transport, Uracil, encoded by NCS1.
- (R)-N6-dihydrolipoyl-L-lysyl-(protein) [cytosol] ⇌ (R)-N6-dihydrolipoyl-L-lysyl-(protein) [chloroplast]. transport, dAD, no gene assigned.
- Shikimate [chloroplast] ⇌ Shikimate [cytosol]. transport, SA, no gene assigned.
- [FA0705] CoA 16:0 [Palmitoyl-CoA] [outerChloroplastEnvelopeMembrane] → [FA0705] CoA 16:0 [Palmitoyl-CoA] [cytosol]. ABC Acyl Transporter D family member 2, chloroplastic, encoded by ABCD2.
- [FA0705] CoA 18:0 [Stearoyl-CoA] [outerChloroplastEnvelopeMembrane] → [FA0705] CoA 18:0 [Stearoyl-CoA] [cytosol]. ABC Acyl Transporter D family member 2, chloroplastic, encoded by ABCD2.
- [FA0705] CoA 18:1(9Z) [Oleoyl-CoA] [outerChloroplastEnvelopeMembrane] → [FA0705] CoA 18:1(9Z) [Oleoyl-CoA] [cytosol]. ABC Acyl Transporter D family member 2, chloroplastic, encoded by ABCD2.
- [FA0101] FA 16:0 [chloroplast] → [FA0101] FA 16:0 [outerChloroplastEnvelopeMembrane]. protein FATTY ACID EXPORT 1, chloroplastic, encoded by AT3G57280.
- [FA0101] FA 18:0 [chloroplast] → [FA0101] FA 18:0 [outerChloroplastEnvelopeMembrane]. protein FATTY ACID EXPORT 1, chloroplastic, encoded by AT3G57280.
- [FA0101] FA 18:1(9Z) [chloroplast] → [FA0101] FA 18:1(9Z) [outerChloroplastEnvelopeMembrane]. Protein FATTY ACID EXPORT 1, chloroplastic, encoded by AT3G57280.
- [GP0101] PC(16:0/18:2(9Z,12Z)) [cytosol] ⇌ [GP0101] PC(16:0/18:2(9Z,12Z)) [outerChloroplastEnvelopeMembrane]. transport, PC, no gene assigned.
- [GP0101] PC(18:1(9Z)_18:2(9Z,12Z)) [cytosol] ⇌ [GP0101] PC(18:1(9Z)_18:2(9Z,12Z)) [outerChloroplastEnvelopeMembrane]. transport, PC, no gene assigned.
- [GP0101] PC(18:2(9Z,12Z)/18:2(9Z,12Z)) [cytosol] ⇌ [GP0101] PC(18:2(9Z,12Z)/18:2(9Z,12Z)) [outerChloroplastEnvelopeMembrane]. transport, PC, no gene assigned.
- [GP1001] PA(16:0/18:2(9Z,12Z)), eukaryotic [outerChloroplastEnvelopeMembrane] → [GP1001] PA(16:0/18:2(9Z,12Z)), eukaryotic [chloroplastMembrane]. transport, PA, encoded by ABCI14 and AT1G27695 and ABCI13 and PDE320 and ABCI15.
- [GP1001] PA(18:1(9Z)_18:2(9Z,12Z)) [outerChloroplastEnvelopeMembrane] → [GP1001] PA(18:1(9Z)_18:2(9Z,12Z)) [chloroplastMembrane]. transport, PA, encoded by ABCI14 and AT1G27695 and ABCI13 and PDE320 and ABCI15.
- [GP1001] PA(18:2(9Z,12Z)/18:2(9Z,12Z)) [outerChloroplastEnvelopeMembrane] → [GP1001] PA(18:2(9Z,12Z)/18:2(9Z,12Z)) [chloroplastMembrane]. transport, PA, encoded by ABCI14 and AT1G27695 and ABCI13 and PDE320 and ABCI15.
- H+ [cytosol] ⇌ H+ [chloroplast]. transport, PC, no gene assigned.
- [FA0705] CoA 18:2(9Z,12Z) [Linoleoyl-CoA] [chloroplastMembrane] → [FA0705] CoA 18:2(9Z,12Z) [Linoleoyl-CoA] [cytosol]. fatty acid binding proteins, encoded by ABCD2.
- [FA0705] CoA 18:3(9Z,12Z,15Z) [Linolenoyl-CoA] [chloroplastMembrane] → [FA0705] CoA 18:3(9Z,12Z,15Z) [Linolenoyl-CoA] [cytosol]. fatty acid binding proteins, encoded by ABCD2.
- 3-beta-D-Galactosyl-sn-glycerol [chloroplast] ⇌ 3-beta-D-Galactosyl-sn-glycerol [cytosol]. transport, beta-GG, no gene assigned.
- [FA0201] FA 18:4;O [(15Z)-12-Oxophyto-10,15-dienoate] [chloroplastMembrane] ⇌ [FA0201] FA 18:4;O [(15Z)-12-Oxophyto-10,15-dienoate] [cytosol]. transport, OPDA, no gene assigned.
- tRNA(Glu) [cytosol] ⇌ tRNA(Glu) [chloroplast]. transport, tRNA, no gene assigned.
- Adenosylhomocysteine [cytosol] + Adenosylmethionine [chloroplast] ⇌ Adenosylmethionine [cytosol] + Adenosylhomocysteine [chloroplast]. adomet / adohcy exchange, encoded by SAMC1. see doi.org/10.1104/pp.106.086975 , doi.org/10.3389/fpls.2021.643403
- Ammonia [cytosol] → Ammonia [chloroplast]. Ammonia transporter, no gene assigned.
- 2-Oxoglutaramate [cytosol] → 2-Oxoglutaramate [chloroplast]. 2-Oxoglutaramate transporter, no gene assigned.
- 2-Oxosuccinamate [cytosol] → 2-Oxosuccinamate [chloroplast]. 2-Oxosuccinamate transporter, no gene assigned.
- Deoxycytidine [cytosol] → Deoxycytidine [chloroplast]. Transport of Deoxycytidine from rest of the cell, no gene assigned. Cytidine synthesis occurs in the cytosol exclusively, but the reactions downstream are identified in chloroplast
- dCMP [cytosol] → dCMP [chloroplast]. Transport of dCMP from rest of the cell, no gene assigned. Cytidine synthesis occurs in the cytosol exclusively, but the reactions downstream are identified in chloroplast
- Sucrose [cytosol] → Sucrose [chloroplast]. Sucrose transporter, encoded by AT5G59250.
- 3-Aminopropanal [cytosol] → 3-Aminopropanal [chloroplast]. 3-Aminopropanal transporter, no gene assigned. Uniprot information of subcellular localization of enzymes producing or consuming 3-Aminopropanal
- (R)-S-Lactoylglutathione [chloroplast] → (R)-S-Lactoylglutathione [cytosol]. Transport of Lactoylglutathione to rest of the cell, no gene assigned. Evidence for production exists (Q8W593); further pathway unclear; export for metabolism in mitochondria
- Methylglyoxal [cytosol] → Methylglyoxal [chloroplast]. Transport of Methylglyoxal from rest of the cell, no gene assigned. There is evidence for de-toxification of Methylglyoxal, so add import
- Trehalose [chloroplast] → Trehalose [cytosol]. Transport of alpha,alpha-Trehalose to rest of the cell, no gene assigned.
- GDP-L-fucose [chloroplast] → GDP-L-fucose [cytosol]. Transport of GDP-L-fucose to rest of the cell, no gene assigned. required for cell wall biosynthesis doi.org/10.1104/pp.103.022368
- Octanoic acid [chloroplast] → Octanoic acid [cytosol]. Transport of Octanoic acid to rest of the cell, no gene assigned. Evidence for enzymes producing is there, but furhter fate is unclear
- Decanoic acid [chloroplast] → Decanoic acid [cytosol]. Transport of Decanoic acid to rest of the cell, no gene assigned. Evidence for enzymes producing is there, but furhter fate is unclear
- Dodecanoic acid [chloroplast] → Dodecanoic acid [cytosol]. Transport of Dodecanoic acid to rest of the cell, no gene assigned. Evidence for enzymes producing is there, but furhter fate is unclear
- Tetradecanoic acid [chloroplast] → Tetradecanoic acid [cytosol]. Transport of Tetradecanoic acid to rest of the cell, no gene assigned. Evidence for enzymes producing is there, but furhter fate is unclear
- 9beta-Pimara-7,15-diene [chloroplast] → 9beta-Pimara-7,15-diene [cytosol]. Transport of 9beta-Pimara-7,15-diene to rest of the cell, no gene assigned. precursor for oryzallexins, but further pathway's sub-cellular localization unknown doi.org/10.1111/j.1365-313x.2010.04408.x
- (+)-Sandaracopimaradiene [chloroplast] → (+)-Sandaracopimaradiene [cytosol]. Transport of Sandaracopimaradiene to rest of the cell, no gene assigned. precursor for oryzallexins, but further pathway's sub-cellular localization unknown dx.doi.org/10.1104/pp.111.187518
- ent-Isokaurene [chloroplast] → ent-Isokaurene [cytosol]. Transport of ent-Isokaurene to rest of the cell, no gene assigned. Diterpene synthesized in chloroplasts, but further pathway's sub-cellular localization unknown 10.1016/j.febslet.2011.09.038
- ent-Kaurene [chloroplast] → ent-Kaurene [cytosol]. Transport of ent-kaurene to rest of the cell, no gene assigned.
- alpha-Tocopherol [chloroplast] → alpha-Tocopherol [cytosol]. Transport of alpha-Tocopherol to rest of the cell, no gene assigned.
- Pyridoxal phosphate [cytosol] → Pyridoxal phosphate [chloroplast]. Transport of Pyridoxal phosphate; vitamin B6 from rest of the cell, no gene assigned. Biosynthesis is cytosolic (doi.org/10.1073/pnas.0506228102) but B6 and enzymes interconverting its vitamers have been found in chloroplasts (e.g. doi.org/10.1016/j.plaphy.2010.10.003)
- Choline [cytosol] → Choline [chloroplast]. Choline transporter, no gene assigned. 10.1006/MBEN.2000.0158
- CO [chloroplast] → CO [cytosol]. CO diffusion of the chloroplast, no gene assigned. Unclear fate; let CO be exported
- Putrescine [chloroplast] → Putrescine [cytosol]. Transport of Putrescine to rest of the cell, no gene assigned. Necessary based on enzymes producing/consuming putrescine
- Succinate [chloroplast] → Succinate [cytosol]. Transport of Succinate to rest of the cell, no gene assigned. Fate of succinate in chloroplasts of plants is unknown; export it
- Fumarate [mitochondrion] + Succinate [cytosol] → Succinate [mitochondrion] + Fumarate [cytosol]. SCA/Fum carrier, no gene assigned.
- myo-Inositol [chloroplast] → myo-Inositol [cytosol]. Transport of myo-Inositol to rest of the cell, no gene assigned. Known to be shared in the whole plant doi.org/10.1105/tpc.10.5.753 doi.org/10.1111/j.1365-3040.1996.tb00023.x
- (R)-3-phosphoglycerate [chloroplast] + Orthophosphate [cytosol] ⇌ Orthophosphate [chloroplast] + (R)-3-phosphoglycerate [cytosol]. TP/Pi translocator, no gene assigned.
- Dihydroxyacetone phosphate [chloroplast] + Orthophosphate [cytosol] + (R)-3-phosphoglycerate [cytosol] → Orthophosphate [chloroplast] + (R)-3-phosphoglycerate [chloroplast] + Dihydroxyacetone phosphate [cytosol]. t TPT DAP, no gene assigned.
- D-Glyceraldehyde 3-phosphate [chloroplast] + Orthophosphate [cytosol] + (R)-3-phosphoglycerate [cytosol] → Orthophosphate [chloroplast] + (R)-3-phosphoglycerate [chloroplast] + D-Glyceraldehyde 3-phosphate [cytosol]. t TPT G3P, no gene assigned.
- Malate [chloroplast] + 2-Oxoglutarate [cytosol] → Malate [cytosol] + 2-Oxoglutarate [chloroplast]. Dicarboxylate transporter, no gene assigned.
- Malate [cytosol] + L-Glutamate [chloroplast] → Malate [chloroplast] + L-Glutamate [cytosol]. Dicarboxylate transporter, no gene assigned.
- L-Glutamate [cytosol] ⇌ L-Glutamate [mitochondrion]. B0,+-type amino acid transporter 1, no gene assigned.
- L-Glutamate [mitochondrion] + L-Proline [cytosol] → L-Glutamate [cytosol] + L-Proline [mitochondrion]. Pro/Glu antiporter, no gene assigned.
- L-Glutamate [cytosol] ⇌ L-Glutamate [peroxisome]. Glu diffusion, no gene assigned.
- L-Glutamate [cytosol] → L-Glutamate [chloroplast]. Glu importer, no gene assigned.
- Malate [cytosol] + L-Glutamate [chloroplast] → Malate [chloroplast] + L-Glutamate [cytosol]. t_DiT2, no gene assigned.
- Malate [chloroplast] + 2-Oxoglutarate [cytosol] → Malate [cytosol] + 2-Oxoglutarate [chloroplast]. t_DiT1, no gene assigned.
- Malate [cytosol] ⇌ Malate [peroxisome]. Mal diffusion, no gene assigned.
- Malate [cytosol] + Pyruvate [chloroplast] ⇌ Pyruvate [cytosol] + Malate [chloroplast]. Tr_Pyr_Mal_hc, no gene assigned.
- Oxaloacetate [cytosol] + Malate [chloroplast] → Malate [cytosol] + Oxaloacetate [chloroplast]. t_DiT1b, no gene assigned.
- Pyruvate [cytosol] ⇌ Pyruvate [chloroplast]. Pyr diffusion, no gene assigned.
- H+ [cytosol] + Pyruvate [cytosol] ⇌ H+ [chloroplast] + Pyruvate [chloroplast]. Tr_Pyr_H_hc, no gene assigned.
- Pyruvate [cytosol] ⇌ Pyruvate [mitochondrion]. Pyr diffusion, no gene assigned.
- Pyruvate [cytosol] ⇌ Pyruvate [peroxisome]. Pyr diffusion, no gene assigned.